One subsystem of AGORA2 Escherichia coli AI27, a genome-scale metabolic model of Escherichia coli AI27, version 2.01: 1157 reactions (part 2 of 5).

215. AM1c (cyclosporine) diffusion extracellular to periplasm
   AM1c (cyclosporine) [extracellular space] <=> AM1c (cyclosporine) [periplasm]

216. AM1c-glucuronide (cyclosporine) diffusion extracellular to periplasm
   AM1c-glucuronide (cyclosporine) [extracellular space] <=> AM1c-glucuronide (cyclosporine) [periplasm]

217. Glucuronate transport in via proton symport AM1c-glucuronide (cyclosporine), periplasmatic
   AM1c-glucuronide (cyclosporine) [periplasm] + H+ [periplasm] => AM1c-glucuronide (cyclosporine) [cytosol] + H+ [cytosol]

218. N-(4-Hydroxyphenyl)Propanamide Glucuronide (AM5 Glucuronide) diffusion extracellular to periplasm
   N-(4-Hydroxyphenyl)Propanamide Glucuronide (AM5 Glucuronide) [extracellular space] <=> N-(4-Hydroxyphenyl)Propanamide Glucuronide (AM5 Glucuronide) [periplasm]

219. Glucuronate transport in via proton symport N-(4-Hydroxyphenyl)Propanamide Glucuronide (AM5 Glucuronide), periplasmatic
   N-(4-Hydroxyphenyl)Propanamide Glucuronide (AM5 Glucuronide) [periplasm] + H+ [periplasm] => N-(4-Hydroxyphenyl)Propanamide Glucuronide (AM5 Glucuronide) [cytosol] + H+ [cytosol]

220. beta-glucuronidase reaction product export N-(4-Hydroxyphenyl)Propanamide (AM5), periplasmatic
   N-(4-Hydroxyphenyl)Propanamide (AM5) [cytosol] => N-(4-Hydroxyphenyl)Propanamide (AM5) [periplasm]

221. N-(4-Hydroxyphenyl)Propanamide (AM5) diffusion extracellular to periplasm
   N-(4-Hydroxyphenyl)Propanamide (AM5) [extracellular space] <=> N-(4-Hydroxyphenyl)Propanamide (AM5) [periplasm]

222. Desmethylnoralfentanil Glucuronide (AM6 Glucuronide) diffusion extracellular to periplasm
   Desmethylnoralfentanil Glucuronide (AM6 Glucuronide) [extracellular space] <=> Desmethylnoralfentanil Glucuronide (AM6 Glucuronide) [periplasm]

223. Glucuronate transport in via proton symport Desmethylnoralfentanil Glucuronide (AM6 Glucuronide), periplasmatic
   Desmethylnoralfentanil Glucuronide (AM6 Glucuronide) [periplasm] + H+ [periplasm] => Desmethylnoralfentanil Glucuronide (AM6 Glucuronide) [cytosol] + H+ [cytosol]

224. beta-glucuronidase reaction product export Desmethylnoralfentanil (AM6), periplasmatic
   Desmethylnoralfentanil (AM6) [cytosol] => Desmethylnoralfentanil (AM6) [periplasm]

225. Desmethylnoralfentanil (AM6) diffusion extracellular to periplasm
   Desmethylnoralfentanil (AM6) [extracellular space] <=> Desmethylnoralfentanil (AM6) [periplasm]

226. Carboxylamiodarone Glucuronide (M19) diffusion extracellular to periplasm
   Carboxylamiodarone Glucuronide (M19) [extracellular space] <=> Carboxylamiodarone Glucuronide (M19) [periplasm]

227. Glucuronate transport in via proton symport Carboxylamiodarone Glucuronide (M19), periplasmatic
   Carboxylamiodarone Glucuronide (M19) [periplasm] + H+ [periplasm] => Carboxylamiodarone Glucuronide (M19) [cytosol] + H+ [cytosol]

228. beta-glucuronidase reaction product export Carboxylamiodarone (M12), periplasmatic
   Carboxylamiodarone (M12) [cytosol] => Carboxylamiodarone (M12) [periplasm]

229. Carboxylamiodarone (M12) diffusion extracellular to periplasm
   Carboxylamiodarone (M12) [extracellular space] <=> Carboxylamiodarone (M12) [periplasm]

230. Amiodarone Glucuronide (M16) diffusion extracellular to periplasm
   Amiodarone Glucuronide (M16) [extracellular space] <=> Amiodarone Glucuronide (M16) [periplasm]

231. Glucuronate transport in via proton symport Amiodarone Glucuronide (M16), periplasmatic
   Amiodarone Glucuronide (M16) [periplasm] + H+ [periplasm] => Amiodarone Glucuronide (M16) [cytosol] + H+ [cytosol]

232. beta-glucuronidase reaction product export Amiodarone, periplasmatic
   Amiodarone [cytosol] => Amiodarone [periplasm]

233. Amiodarone diffusion extracellular to periplasm
   Amiodarone [extracellular space] <=> Amiodarone [periplasm]

234. Amantadine M6 Glucuronide diffusion extracellular to periplasm
   Amantadine M6 Glucuronide [extracellular space] <=> Amantadine M6 Glucuronide [periplasm]

235. Glucuronate transport in via proton symport Amantadine M6 Glucuronide, periplasmatic
   Amantadine M6 Glucuronide [periplasm] + H+ [periplasm] => Amantadine M6 Glucuronide [cytosol] + H+ [cytosol]

236. beta-glucuronidase reaction product export Oxidation Product Of M3 M6, periplasmatic
   Oxidation Product Of M3 M6 [cytosol] => Oxidation Product Of M3 M6 [periplasm]

237. Oxidation Product Of M3 M6 diffusion extracellular to periplasm
   Oxidation Product Of M3 M6 [extracellular space] <=> Oxidation Product Of M3 M6 [periplasm]

238. 4-Aminobenzoylglycine Glucuronide diffusion extracellular to periplasm
   4-Aminobenzoylglycine Glucuronide [extracellular space] <=> 4-Aminobenzoylglycine Glucuronide [periplasm]

239. Glucuronate transport in via proton symport 4-Aminobenzoylglycine Glucuronide, periplasmatic
   4-Aminobenzoylglycine Glucuronide [periplasm] + H+ [periplasm] => 4-Aminobenzoylglycine Glucuronide [cytosol] + H+ [cytosol]

240. beta-glucuronidase reaction product export 4-Aminobenzoylglycine, periplasmatic
   4-Aminobenzoylglycine [cytosol] => 4-Aminobenzoylglycine [periplasm]

241. 4-Aminobenzoylglycine diffusion extracellular to periplasm
   4-Aminobenzoylglycine [extracellular space] <=> 4-Aminobenzoylglycine [periplasm]

242. 7-Amino Nitrozepam diffusion extracellular to periplasm
   7-Amino Nitrozepam [extracellular space] <=> 7-Amino Nitrozepam [periplasm]

243. L-arabinose diffusion extracellular to periplasm
   L-arabinose [extracellular space] <=> L-arabinose [periplasm]

244. L-arabinose transport via ABC system, periplasmatic, EC 3.6.3.17
   L-arabinose [periplasm] + ATP [cytosol] + H2O [cytosol] => ADP [cytosol] + L-arabinose [cytosol] + H+ [cytosol] + phosphate [cytosol]

245. L-arabinose transport via proton symport, periplasmatic
   L-arabinose [periplasm] + H+ [periplasm] <=> L-arabinose [cytosol] + H+ [cytosol]

246. Arbutin diffusion extracellular to periplasm
   Arbutin [extracellular space] <=> Arbutin [periplasm]

247. arbutin transport via PEP:Pyr PTS, periplasmatic
   Arbutin [periplasm] + Phosphoenolpyruvate [cytosol] => Arbutin 6-phosphate [cytosol] + Pyruvate [cytosol]

248. L-arginine diffusion extracellular to periplasm
   L-arginine [extracellular space] <=> L-arginine [periplasm]

249. Y+Lat2 Utilized Transport, periplasmatic
   L-arginine [periplasm] + Ornithine [cytosol] <=> L-arginine [cytosol] + Ornithine [periplasm]

250. ornithine transport via ABC system, periplasmatic, EC 3.6.3.21
   ATP [cytosol] + H2O [cytosol] + Ornithine [periplasm] => ADP [cytosol] + H+ [cytosol] + Ornithine [cytosol] + phosphate [cytosol]

251. putrescine/ornithine antiporter, periplasmatic
   Ornithine [cytosol] + Putrescine [periplasm] <=> Ornithine [periplasm] + Putrescine [cytosol]

252. Ornithine diffusion extracellular to periplasm
   Ornithine [extracellular space] <=> Ornithine [periplasm]

253. putrescine excretion (cytosol to extracellular), periplasmatic
   Putrescine [cytosol] => Putrescine [periplasm]

254. Putrescine-ABC transport, periplasmatic, EC 3.6.3.31
   ATP [cytosol] + H2O [cytosol] + Putrescine [periplasm] => ADP [cytosol] + H+ [cytosol] + phosphate [cytosol] + Putrescine [cytosol]

255. putrescine transport in via proton symport, periplasmatic
   H+ [periplasm] + Putrescine [periplasm] => H+ [cytosol] + Putrescine [cytosol]

256. Putrescine diffusion extracellular to periplasm
   Putrescine [extracellular space] <=> Putrescine [periplasm]

257. L-asparagine diffusion extracellular to periplasm
   L-asparagine [extracellular space] <=> L-asparagine [periplasm]

258. L-asparagine reversible transport via proton symport, periplasmatic
   L-asparagine [periplasm] + H+ [periplasm] <=> L-asparagine [cytosol] + H+ [cytosol]

259. arsenite diffusion extracellular to periplasm
   arsenite [extracellular space] <=> arsenite [periplasm]

260. arsenite transport via diffusion, periplasmatic
   arsenite [periplasm] <=> arsenite [cytosol]

261. arsenate diffusion extracellular to periplasm
   arsenate [extracellular space] <=> arsenate [periplasm]

262. Arsenate transport via permease, periplasmatic
   arsenate [periplasm] <=> arsenate [cytosol]

263. L-aspartate diffusion extracellular to periplasm
   L-aspartate [extracellular space] <=> L-aspartate [periplasm]

264. L-aspartate transport via ABC system, periplasmatic, EC 3.6.3.21
   L-aspartate [periplasm] + ATP [cytosol] + H2O [cytosol] => ADP [cytosol] + L-aspartate [cytosol] + H+ [cytosol] + phosphate [cytosol]

265. Aspartate transport via proton symport (2 H) irreversible, periplasmatic
   L-aspartate [periplasm] + 2 H+ [periplasm] => L-aspartate [cytosol] + 2 H+ [cytosol]

266. L-asparate transport via proton symport (3 H), periplasmatic
   L-aspartate [periplasm] + 3 H+ [periplasm] => L-aspartate [cytosol] + 3 H+ [cytosol]

267. beta-glucuronidase reaction product export atorvastatin-acid, periplasmatic
   atorvastatin-acid [cytosol] => atorvastatin-acid [periplasm]

268. atorvastatin-acid diffusion extracellular to periplasm
   atorvastatin-acid [extracellular space] <=> atorvastatin-acid [periplasm]

269. atorvastatin-acyl-glucuronide / G2 diffusion extracellular to periplasm
   atorvastatin-acyl-glucuronide / G2 [extracellular space] <=> atorvastatin-acyl-glucuronide / G2 [periplasm]

270. Glucuronate transport in via proton symport atorvastatin-acyl-glucuronide / G2, periplasmatic
   atorvastatin-acyl-glucuronide / G2 [periplasm] + H+ [periplasm] => atorvastatin-acyl-glucuronide / G2 [cytosol] + H+ [cytosol]

271. atorvastatin-ether-glucuronide -G1 diffusion extracellular to periplasm
   atorvastatin-ether-glucuronide -G1 [extracellular space] <=> atorvastatin-ether-glucuronide -G1 [periplasm]

272. Glucuronate transport in via proton symport atorvastatin-ether-glucuronide -G1, periplasmatic
   atorvastatin-ether-glucuronide -G1 [periplasm] + H+ [periplasm] => atorvastatin-ether-glucuronide -G1 [cytosol] + H+ [cytosol]

273. atorvastatin-lactone-ether-glucuronide / G3 diffusion extracellular to periplasm
   atorvastatin-lactone-ether-glucuronide / G3 [extracellular space] <=> atorvastatin-lactone-ether-glucuronide / G3 [periplasm]

274. Glucuronate transport in via proton symport atorvastatin-lactone-ether-glucuronide / G3, periplasmatic
   atorvastatin-lactone-ether-glucuronide / G3 [periplasm] + H+ [periplasm] => atorvastatin-lactone-ether-glucuronide / G3 [cytosol] + H+ [cytosol]

275. beta-glucuronidase reaction product export atorvastatin-lactone, periplasmatic
   atorvastatin-lactone [cytosol] => atorvastatin-lactone [periplasm]

276. atorvastatin-lactone diffusion extracellular to periplasm
   atorvastatin-lactone [extracellular space] <=> atorvastatin-lactone [periplasm]

277. Bis-(P-Hydroxy-Phenyl)-Pyridyl-2-Methane Glucuronide diffusion extracellular to periplasm
   Bis-(P-Hydroxy-Phenyl)-Pyridyl-2-Methane Glucuronide [extracellular space] <=> Bis-(P-Hydroxy-Phenyl)-Pyridyl-2-Methane Glucuronide [periplasm]

278. Glucuronate transport in via proton symport Bis-(P-Hydroxy-Phenyl)-Pyridyl-2-Methane Glucuronide, periplasmatic
   Bis-(P-Hydroxy-Phenyl)-Pyridyl-2-Methane Glucuronide [periplasm] + H+ [periplasm] => Bis-(P-Hydroxy-Phenyl)-Pyridyl-2-Methane Glucuronide [cytosol] + H+ [cytosol]

279. beta-glucuronidase reaction product export (Bis-(P-Hydroxyphenyl)-Pyridyl-2-Methane, periplasmatic
   (Bis-(P-Hydroxyphenyl)-Pyridyl-2-Methane [cytosol] => (Bis-(P-Hydroxyphenyl)-Pyridyl-2-Methane [periplasm]

280. (Bis-(P-Hydroxyphenyl)-Pyridyl-2-Methane diffusion extracellular to periplasm
   (Bis-(P-Hydroxyphenyl)-Pyridyl-2-Methane [extracellular space] <=> (Bis-(P-Hydroxyphenyl)-Pyridyl-2-Methane [periplasm]

281. beta-glucuronidase reaction product export BILR 355, periplasmatic
   BILR 355 [cytosol] => BILR 355 [periplasm]

282. BILR 355 diffusion extracellular to periplasm
   BILR 355 [extracellular space] <=> BILR 355 [periplasm]

283. BILR M10 diffusion extracellular to periplasm
   BILR M10 [extracellular space] <=> BILR M10 [periplasm]

284. Glucuronate transport in via proton symport BILR M10, periplasmatic
   BILR M10 [periplasm] + H+ [periplasm] => BILR M10 [cytosol] + H+ [cytosol]

285. BILR M12 diffusion extracellular to periplasm
   BILR M12 [extracellular space] <=> BILR M12 [periplasm]

286. Glucuronate transport in via proton symport BILR M12, periplasmatic
   BILR M12 [periplasm] + H+ [periplasm] => BILR M12 [cytosol] + H+ [cytosol]

287. beta-glucuronidase reaction product export BILR M14, periplasmatic
   BILR M14 [cytosol] => BILR M14 [periplasm]

288. BILR M14 diffusion extracellular to periplasm
   BILR M14 [extracellular space] <=> BILR M14 [periplasm]

289. BILR M15 diffusion extracellular to periplasm
   BILR M15 [extracellular space] <=> BILR M15 [periplasm]

290. Glucuronate transport in via proton symport BILR M15, periplasmatic
   BILR M15 [periplasm] + H+ [periplasm] => BILR M15 [cytosol] + H+ [cytosol]

291. BILR M16 diffusion extracellular to periplasm
   BILR M16 [extracellular space] <=> BILR M16 [periplasm]

292. Glucuronate transport in via proton symport BILR M16, periplasmatic
   BILR M16 [periplasm] + H+ [periplasm] => BILR M16 [cytosol] + H+ [cytosol]

293. beta-glucuronidase reaction product export BILR M7, periplasmatic
   BILR M7 [cytosol] => BILR M7 [periplasm]

294. BILR M7 diffusion extracellular to periplasm
   BILR M7 [extracellular space] <=> BILR M7 [periplasm]

295. Bosentan Glucuronide diffusion extracellular to periplasm
   Bosentan Glucuronide [extracellular space] <=> Bosentan Glucuronide [periplasm]

296. Glucuronate transport in via proton symport Bosentan Glucuronide, periplasmatic
   Bosentan Glucuronide [periplasm] + H+ [periplasm] => Bosentan Glucuronide [cytosol] + H+ [cytosol]

297. beta-glucuronidase reaction product export Bosentan, periplasmatic
   Bosentan [cytosol] => Bosentan [periplasm]

298. Bosentan diffusion extracellular to periplasm
   Bosentan [extracellular space] <=> Bosentan [periplasm]

299. Biotin diffusion extracellular to periplasm
   Biotin [extracellular space] <=> Biotin [periplasm]

300. Biotin uptake via permease (reversible), periplasmatic
   Biotin [periplasm] <=> Biotin [cytosol]

301. butanesulfonate diffusion extracellular to periplasm
   butanesulfonate [extracellular space] <=> butanesulfonate [periplasm]

302. butanesulfonate transport via ABC system, periplasmatic
   ATP [cytosol] + butanesulfonate [periplasm] + H2O [cytosol] => ADP [cytosol] + butanesulfonate [cytosol] + H+ [cytosol] + phosphate [cytosol]

303. Benzamide transport via proton symport, periplasm
   Benzamide [periplasm] + H+ [periplasm] <=> Benzamide [cytosol] + H+ [cytosol]

304. Benzoic Acid Glucuronide diffusion extracellular to periplasm
   Benzoic Acid Glucuronide [extracellular space] <=> Benzoic Acid Glucuronide [periplasm]

305. Glucuronate transport in via proton symport Benzoic Acid Glucuronide, periplasmatic
   Benzoic Acid Glucuronide [periplasm] + H+ [periplasm] => Benzoic Acid Glucuronide [cytosol] + H+ [cytosol]

306. beta-glucuronidase reaction product export Benzoate, periplasmatic
   benzoate [cytosol] => benzoate [periplasm]

307. benzoate diffusion extracellular to periplasm
   benzoate [extracellular space] <=> benzoate [periplasm]

308. chenodeoxycholate diffusion extracellular to periplasm
   chenodeoxycholate [extracellular space] <=> chenodeoxycholate [periplasm]

309. Bile acid transport, chenodeoxycholate, periplasmatic
   chenodeoxycholate [periplasm] + H+ [periplasm] <=> chenodeoxycholate [cytosol] + H+ [cytosol]

310. calcium(2+) diffusion extracellular to periplasm, EC 3.6.3.8
   calcium(2+) [extracellular space] <=> calcium(2+) [periplasm]

311. Calcium transport via proton antiport, irreversible, periplasmatic
   calcium(2+) [periplasm] + H+ [cytosol] => calcium(2+) [cytosol] + H+ [periplasm]

312. S-carboxy ibuprofen glucuronide diffusion extracellular to periplasm
   S-carboxy ibuprofen glucuronide [extracellular space] <=> S-carboxy ibuprofen glucuronide [periplasm]

313. Glucuronate transport in via proton symport (in),S-carboxy ibuprofen glucuronide, periplasmatic
   S-carboxy ibuprofen glucuronide [periplasm] + H+ [periplasm] => S-carboxy ibuprofen glucuronide [cytosol] + H+ [cytosol]

314. beta-glucuronidase reaction product export,S-carboxy ibuprofen, periplasmatic
   S-carboxy ibuprofen [cytosol] => S-carboxy ibuprofen [periplasm]

315. S-carboxy ibuprofen diffusion extracellular to periplasm
   S-carboxy ibuprofen [extracellular space] <=> S-carboxy ibuprofen [periplasm]

316. Cob(I)alamin diffusion extracellular to periplasm
   Cob(I)alamin [extracellular space] <=> Cob(I)alamin [periplasm]

317. Cob(1)alamin transport via ABC system, periplasmatic, EC 3.6.3.33
   ATP [cytosol] + Cob(I)alamin [periplasm] + H2O [cytosol] => ADP [cytosol] + Cob(I)alamin [cytosol] + H+ [cytosol] + phosphate [cytosol]

318. Cobalamin secretion, periplasmatic
   Cob(I)alamin [cytosol] => Cob(I)alamin [periplasm]

319. Cob(II)alamin diffusion extracellular to periplasm
   Cob(II)alamin [extracellular space] <=> Cob(II)alamin [periplasm]

320. Cob(II)alamin transport via ABC system, periplasmatic
   ATP [cytosol] + Cob(II)alamin [periplasm] + H2O [cytosol] => ADP [cytosol] + Cob(II)alamin [cytosol] + H+ [cytosol] + phosphate [cytosol]

321. Carbamazepine Glucuronide diffusion extracellular to periplasm
   Carbamazepine Glucuronide [extracellular space] <=> Carbamazepine Glucuronide [periplasm]

322. Glucuronate transport in via proton symport Carbamazepine Glucuronide, periplasmatic
   Carbamazepine Glucuronide [periplasm] + H+ [periplasm] => Carbamazepine Glucuronide [cytosol] + H+ [cytosol]

323. beta-glucuronidase reaction product export Carbamazepine, periplasmatic
   Carbamazepine [cytosol] => Carbamazepine [periplasm]

324. Carbamazepine diffusion extracellular to periplasm
   Carbamazepine [extracellular space] <=> Carbamazepine [periplasm]

325. cadmium transport out via ABC system, periplasmatic
   ATP [cytosol] + Cadmium [cytosol] + H2O [cytosol] => ADP [cytosol] + Cadmium [periplasm] + H+ [cytosol] + phosphate [cytosol]

326. Cadmium diffusion extracellular to periplasm
   Cadmium [extracellular space] <=> Cadmium [periplasm]

327. CD6168 Glucuronide diffusion extracellular to periplasm
   CD6168 Glucuronide [extracellular space] <=> CD6168 Glucuronide [periplasm]

328. Glucuronate transport in via proton symport CD6168 Glucuronide, periplasmatic
   CD6168 Glucuronide [periplasm] + H+ [periplasm] => CD6168 Glucuronide [cytosol] + H+ [cytosol]

329. beta-glucuronidase reaction product export CD6168, periplasmatic
   CD6168 [cytosol] => CD6168 [periplasm]

330. CD6168 diffusion extracellular to periplasm
   CD6168 [extracellular space] <=> CD6168 [periplasm]

331. cellobiose diffusion extracellular to periplasm
   cellobiose [extracellular space] <=> cellobiose [periplasm]

332. cellobiose transport via PEPPyr PTS, periplasmatic
   cellobiose [periplasm] + Phosphoenolpyruvate [cytosol] => 6-Phospho-beta-D-glucosyl-(1,4)-D-glucose [cytosol] + Pyruvate [cytosol]

333. L-cysteinylglycine diffusion extracellular to periplasm
   L-cysteinylglycine [extracellular space] <=> L-cysteinylglycine [periplasm]

334. L-cysteinylglycine transport via ABC system, periplasmatic
   ATP [cytosol] + L-cysteinylglycine [periplasm] + H2O [cytosol] => ADP [cytosol] + L-cysteinylglycine [cytosol] + H+ [cytosol] + phosphate [cytosol]

335. Chloramphenicol 3-Glucuronide diffusion extracellular to periplasm
   Chloramphenicol 3-Glucuronide [extracellular space] <=> Chloramphenicol 3-Glucuronide [periplasm]

336. Glucuronate transport in via proton symport Chloramphenicol 3-Glucuronide, periplasmatic
   Chloramphenicol 3-Glucuronide [periplasm] + H+ [periplasm] => Chloramphenicol 3-Glucuronide [cytosol] + H+ [cytosol]

337. beta-glucuronidase reaction product export Chloramphenicol, periplasmatic
   Chloramphenicol [cytosol] => Chloramphenicol [periplasm]

338. Chloramphenicol diffusion extracellular to periplasm
   Chloramphenicol [extracellular space] <=> Chloramphenicol [periplasm]

339. Cholate diffusion extracellular to periplasm
   Cholate [extracellular space] <=> Cholate [periplasm]

340. Bile acid transport, cholate, periplasmatic
   Cholate [periplasm] + H+ [periplasm] <=> Cholate [cytosol] + H+ [cytosol]

341. Choline diffusion extracellular to periplasm
   Choline [extracellular space] <=> Choline [periplasm]

342. choline transport via proton symport, reversible, periplasmatic
   Choline [periplasm] + H+ [periplasm] <=> Choline [cytosol] + H+ [cytosol]

343. Citrate diffusion extracellular to periplasm
   Citrate [extracellular space] <=> Citrate [periplasm]

344. Citrate transport via succinate antiport, periplasmatic
   Citrate [periplasm] + Succinate [cytosol] <=> Citrate [cytosol] + Succinate [periplasm]

345. succinate transport via proton symport (2 H), periplasmatic
   2 H+ [periplasm] + Succinate [periplasm] => 2 H+ [cytosol] + Succinate [cytosol]

346. Succinate transport via diffusion, periplasmatic
   Succinate [cytosol] <=> Succinate [periplasm]

347. Succintate transport via proton symport (3 H), periplasmatic
   3 H+ [periplasm] + Succinate [periplasm] => 3 H+ [cytosol] + Succinate [cytosol]

348. Succinate diffusion extracellular to periplasm
   Succinate [extracellular space] <=> Succinate [periplasm]

349. Carboxycelecoxib Glucuronide diffusion extracellular to periplasm
   Carboxycelecoxib Glucuronide [extracellular space] <=> Carboxycelecoxib Glucuronide [periplasm]

350. Glucuronate transport in via proton symport Carboxycelecoxib Glucuronide, periplasmatic
   Carboxycelecoxib Glucuronide [periplasm] + H+ [periplasm] => Carboxycelecoxib Glucuronide [cytosol] + H+ [cytosol]

351. beta-glucuronidase reaction product export Carboxycelecoxib, periplasmatic
   Carboxycelecoxib [cytosol] => Carboxycelecoxib [periplasm]

352. Carboxycelecoxib diffusion extracellular to periplasm
   Carboxycelecoxib [extracellular space] <=> Carboxycelecoxib [periplasm]

353. Celecoxib Glucuronide diffusion extracellular to periplasm
   Celecoxib Glucuronide [extracellular space] <=> Celecoxib Glucuronide [periplasm]

354. Glucuronate transport in via proton symport Celecoxib Glucuronide, periplasmatic
   Celecoxib Glucuronide [periplasm] + H+ [periplasm] => Celecoxib Glucuronide [cytosol] + H+ [cytosol]

355. beta-glucuronidase reaction product export Celecoxib, periplasmatic
   Celecoxib [cytosol] => Celecoxib [periplasm]

356. Celecoxib diffusion extracellular to periplasm
   Celecoxib [extracellular space] <=> Celecoxib [periplasm]

357. beta-glucuronidase reaction product export Clopidogrel Carboxylic Acid, periplasmatic
   Clopidogrel Carboxylic Acid [cytosol] => Clopidogrel Carboxylic Acid [periplasm]

358. Clopidogrel Carboxylic Acid diffusion extracellular to periplasm
   Clopidogrel Carboxylic Acid [extracellular space] <=> Clopidogrel Carboxylic Acid [periplasm]

359. Clopidogrel Acyl-Beta-D-Glucuronide diffusion extracellular to periplasm
   Clopidogrel Acyl-Beta-D-Glucuronide [extracellular space] <=> Clopidogrel Acyl-Beta-D-Glucuronide [periplasm]

360. Glucuronate transport in via proton symport Clopidogrel Acyl-Beta-D-Glucuronide, periplasmatic
   Clopidogrel Acyl-Beta-D-Glucuronide [periplasm] + H+ [periplasm] => Clopidogrel Acyl-Beta-D-Glucuronide [cytosol] + H+ [cytosol]

361. Chloride diffusion extracellular to periplasm
   Chloride [extracellular space] <=> Chloride [periplasm]

362. Major Facilitator(MFS) TCDB:2.A.1.14.6, periplasmatic
   Chloride [periplasm] <=> Chloride [cytosol]

363. carbon dioxide diffusion extracellular to periplasm
   CO2 [extracellular space] <=> CO2 [periplasm]

364. CO2 Transporter via Diffusion, periplasmatic
   CO2 [periplasm] <=> CO2 [cytosol]

365. Co2+ diffusion extracellular to periplasm
   Co2+ [extracellular space] <=> Co2+ [periplasm]

366. cobalt transport in/out via permease (no H+), periplasmatic
   Co2+ [cytosol] <=> Co2+ [periplasm]

367. L-Carnitine diffusion extracellular to periplasm
   L-Carnitine [extracellular space] <=> L-Carnitine [periplasm]

368. Carnitine/butyrobetaine antiporter, periplasmatic
   L-Carnitine [periplasm] + gamma-butyrobetaine [cytosol] <=> L-Carnitine [cytosol] + gamma-butyrobetaine [periplasm]

369. gamma-butyrobetaine diffusion extracellular to periplasm
   gamma-butyrobetaine [extracellular space] <=> gamma-butyrobetaine [periplasm]

370. beta-glucuronidase reaction product export cerivastatin-M1, periplasmatic
   cerivastatin-M1 [cytosol] => cerivastatin-M1 [periplasm]

371. cerivastatin-M1 diffusion extracellular to periplasm
   cerivastatin-M1 [extracellular space] <=> cerivastatin-M1 [periplasm]

372. beta-glucuronidase reaction product export cerivastatin-M23, periplasmatic
   cerivastatin-M23 [cytosol] => cerivastatin-M23 [periplasm]

373. cerivastatin-M23 diffusion extracellular to periplasm
   cerivastatin-M23 [extracellular space] <=> cerivastatin-M23 [periplasm]

374. cytosine diffusion extracellular to periplasm
   cytosine [extracellular space] <=> cytosine [periplasm]

375. cytosine transport in via proton symport, periplasmatic
   cytosine [periplasm] + H+ [periplasm] => cytosine [cytosol] + H+ [cytosol]

376. crotonobetaine diffusion extracellular to periplasm
   crotonobetaine [extracellular space] <=> crotonobetaine [periplasm]

377. Crotonobetaine transport, periplasmatic
   crotonobetaine [cytosol] => crotonobetaine [periplasm]

378. Cu2+ diffusion extracellular to periplasm
   Cu2+ [extracellular space] <=> Cu2+ [periplasm]

379. Copper transport via ABC system, periplasmatic
   ATP [cytosol] + Cu2+ [periplasm] + H2O [cytosol] => ADP [cytosol] + Cu2+ [cytosol] + H+ [cytosol] + phosphate [cytosol]

380. Copper export via ATPase, periplasmatic
   ATP [cytosol] + Cu2+ [cytosol] + H2O [cytosol] => ADP [cytosol] + Cu2+ [periplasm] + H+ [cytosol] + phosphate [cytosol]

381. cerivastatin-M1-glucuronide diffusion extracellular to periplasm
   cerivastatin-M1-glucuronide [extracellular space] <=> cerivastatin-M1-glucuronide [periplasm]

382. Glucuronate transport in via proton symport cerivastatin-M1-glucuronide, periplasmatic
   cerivastatin-M1-glucuronide [periplasm] + H+ [periplasm] => cerivastatin-M1-glucuronide [cytosol] + H+ [cytosol]

383. cerivastatin-M23-glucuronide diffusion extracellular to periplasm
   cerivastatin-M23-glucuronide [extracellular space] <=> cerivastatin-M23-glucuronide [periplasm]

384. Glucuronate transport in via proton symport cerivastatin-M23-glucuronide, periplasmatic
   cerivastatin-M23-glucuronide [periplasm] + H+ [periplasm] => cerivastatin-M23-glucuronide [cytosol] + H+ [cytosol]

385. Cyanate diffusion extracellular to periplasm
   Cyanate [extracellular space] <=> Cyanate [periplasm]

386. Cyanate transport via proton symport, periplasmatic
   Cyanate [periplasm] + H+ [periplasm] => Cyanate [cytosol] + H+ [cytosol]

387. Cytidine diffusion extracellular to periplasm
   Cytidine [extracellular space] <=> Cytidine [periplasm]

388. cytidine transport in via proton symport, periplasmatic
   Cytidine [periplasm] + H+ [periplasm] => Cytidine [cytosol] + H+ [cytosol]

389. Cytidine Transport in via Sodium Symport, periplasmatic
   Cytidine [periplasm] + Sodium [periplasm] => Cytidine [cytosol] + Sodium [cytosol]

390. Clonazepam diffusion extracellular to periplasm
   Clonazepam [extracellular space] <=> Clonazepam [periplasm]

391. Deaminated Amiodarone Glucuronide (M14) diffusion extracellular to periplasm
   Deaminated Amiodarone Glucuronide (M14) [extracellular space] <=> Deaminated Amiodarone Glucuronide (M14) [periplasm]

392. Glucuronate transport in via proton symport Deaminated Amiodarone Glucuronide (M14), periplasmatic
   Deaminated Amiodarone Glucuronide (M14) [periplasm] + H+ [periplasm] => Deaminated Amiodarone Glucuronide (M14) [cytosol] + H+ [cytosol]

393. beta-glucuronidase reaction product export Deaminated Amiodarone (M5), periplasmatic
   Deaminated Amiodarone (M5) [cytosol] => Deaminated Amiodarone (M5) [periplasm]

394. Deaminated Amiodarone (M5) diffusion extracellular to periplasm
   Deaminated Amiodarone (M5) [extracellular space] <=> Deaminated Amiodarone (M5) [periplasm]

395. 2-deoxyadenosine diffusion extracellular to periplasm
   2-deoxyadenosine [extracellular space] <=> 2-deoxyadenosine [periplasm]

396. deoxyadenosine transport in via proton symport reversible, periplasmatic
   2-deoxyadenosine [periplasm] + H+ [periplasm] <=> 2-deoxyadenosine [cytosol] + H+ [cytosol]

397. Diclofenac Acyl Glucuronide diffusion extracellular to periplasm
   Diclofenac Acyl Glucuronide [extracellular space] <=> Diclofenac Acyl Glucuronide [periplasm]

398. Glucuronate transport in via proton symport Diclofenac Acyl Glucuronide, periplasmatic
   Diclofenac Acyl Glucuronide [periplasm] + H+ [periplasm] => Diclofenac Acyl Glucuronide [cytosol] + H+ [cytosol]

399. beta-glucuronidase reaction product export Diclofenac, periplasmatic
   Diclofenac [cytosol] => Diclofenac [periplasm]

400. Diclofenac diffusion extracellular to periplasm
   Diclofenac [extracellular space] <=> Diclofenac [periplasm]

401. deoxycholic acid diffusion extracellular to periplasm
   deoxycholic acid [extracellular space] <=> deoxycholic acid [periplasm]

402. Deoxycytidine diffusion extracellular to periplasm
   Deoxycytidine [extracellular space] <=> Deoxycytidine [periplasm]

403. deoxycytidine transport in via proton symport reversible, periplasmatic
   Deoxycytidine [periplasm] + H+ [periplasm] <=> Deoxycytidine [cytosol] + H+ [cytosol]

404. Di-N-Desethylamiodarone Glucuronide Conjugate (DDEA_Glc)  diffusion extracellular to periplasm
   Di-N-Desethylamiodarone Glucuronide Conjugate (DDEA_Glc) [extracellular space] <=> Di-N-Desethylamiodarone Glucuronide Conjugate (DDEA_Glc) [periplasm]

405. Glucuronate transport in via proton symport Di-N-Desethylamiodarone Glucuronide Conjugate (DDEA_Glc), periplasmatic
   Di-N-Desethylamiodarone Glucuronide Conjugate (DDEA_Glc) [periplasm] + H+ [periplasm] => Di-N-Desethylamiodarone Glucuronide Conjugate (DDEA_Glc) [cytosol] + H+ [cytosol]

406. beta-glucuronidase reaction product export Di-N-Desethylamiodarone (DDEA), periplasmatic
   Di-N-Desethylamiodarone (DDEA) [cytosol] => Di-N-Desethylamiodarone (DDEA) [periplasm]

407. Di-N-Desethylamiodarone (DDEA)  diffusion extracellular to periplasm
   Di-N-Desethylamiodarone (DDEA) [extracellular space] <=> Di-N-Desethylamiodarone (DDEA) [periplasm]

408. Desmethylastemozole Glucuronide diffusion extracellular to periplasm
   Desmethylastemozole Glucuronide [extracellular space] <=> Desmethylastemozole Glucuronide [periplasm]

409. Glucuronate transport in via proton symport Desmethylastemozole Glucuronide, periplasmatic
   Desmethylastemozole Glucuronide [periplasm] + H+ [periplasm] => Desmethylastemozole Glucuronide [cytosol] + H+ [cytosol]

410. beta-glucuronidase reaction product export Desmethylastemizole, periplasmatic
   Desmethylastemizole [cytosol] => Desmethylastemizole [periplasm]

411. Desmethylastemizole diffusion extracellular to periplasm
   Desmethylastemizole [extracellular space] <=> Desmethylastemizole [periplasm]

412. Gemcitabine diffusion extracellular to periplasm
   Gemcitabine [extracellular space] <=> Gemcitabine [periplasm]

413. Cytidine Deaminase (Gemcitabine), periplasmatic
   Gemcitabine + H2O + H+ => 2,2-Difluorodeoxyuridine + Ammonium  (periplasm)

414. 2,2-Difluorodeoxyuridine diffusion extracellular to periplasm
   2,2-Difluorodeoxyuridine [extracellular space] <=> 2,2-Difluorodeoxyuridine [periplasm]

415. glycochenodeoxycholate diffusion extracellular to periplasm
   glycochenodeoxycholate [extracellular space] <=> glycochenodeoxycholate [periplasm]

416. Deoxyguanosine diffusion extracellular to periplasm
   Deoxyguanosine [extracellular space] <=> Deoxyguanosine [periplasm]

417. deoxyguanosine transport in via proton symport, periplasmatic
   Deoxyguanosine [periplasm] + H+ [periplasm] => Deoxyguanosine [cytosol] + H+ [cytosol]

418. 5,6-Dihydro-5-fluorouracil diffusion extracellular to periplasm
   5,6-Dihydro-5-fluorouracil [extracellular space] <=> 5,6-Dihydro-5-fluorouracil [periplasm]

419. 5,6-Dihydro 5-Fluoro Uracil Transport via Faciliated Diffusion, periplasmatic
   5,6-Dihydro-5-fluorouracil [periplasm] <=> 5,6-Dihydro-5-fluorouracil [cytosol]

420. 2,3-dihydroxicinnamic acid diffusion extracellular to periplasm
   2,3-dihydroxicinnamic acid [extracellular space] <=> 2,3-dihydroxicinnamic acid [periplasm]

421. 2,3-dihydroxicinnamic acid transport in via proton symport reversible, periplasmatic
   2,3-dihydroxicinnamic acid [periplasm] + H+ [periplasm] <=> 2,3-dihydroxicinnamic acid [cytosol] + H+ [cytosol]

422. 3-(2,3-Dihydroxyphenyl)propanoate diffusion extracellular to periplasm
   3-(2,3-Dihydroxyphenyl)propanoate [extracellular space] <=> 3-(2,3-Dihydroxyphenyl)propanoate [periplasm]

423. 3-(2,3-Dihydroxyphenyl)propanoate transport in via proton symport reversible, periplasmatic
   3-(2,3-Dihydroxyphenyl)propanoate [periplasm] + H+ [periplasm] <=> 3-(2,3-Dihydroxyphenyl)propanoate [cytosol] + H+ [cytosol]

424. Digoxin 16-Glucuronide diffusion extracellular to periplasm
   Digoxin 16-Glucuronide [extracellular space] <=> Digoxin 16-Glucuronide [periplasm]

425. Glucuronate transport in via proton symport Digoxin 16-Glucuronide, periplasmatic
   Digoxin 16-Glucuronide [periplasm] + H+ [periplasm] => Digoxin 16-Glucuronide [cytosol] + H+ [cytosol]

426. beta-glucuronidase reaction product export Digoxin, periplasmatic
   Digoxin [cytosol] => Digoxin [periplasm]

427. Digoxin diffusion extracellular to periplasm
   Digoxin [extracellular space] <=> Digoxin [periplasm]

428. Deoxyinosine diffusion extracellular to periplasm
   Deoxyinosine [extracellular space] <=> Deoxyinosine [periplasm]

429. deoxyinosine transport in via proton symport, periplasmatic
   Deoxyinosine [periplasm] + H+ [periplasm] => Deoxyinosine [cytosol] + H+ [cytosol]

430. Deleobuvir Glucuronide diffusion extracellular to periplasm
   Deleobuvir Glucuronide [extracellular space] <=> Deleobuvir Glucuronide [periplasm]

431. Glucuronate transport in via proton symport Deleobuvir Glucuronide, periplasmatic
   Deleobuvir Glucuronide [periplasm] + H+ [periplasm] => Deleobuvir Glucuronide [cytosol] + H+ [cytosol]

432. beta-glucuronidase reaction product export Deleobuvir, periplasmatic
   Deleobuvir [cytosol] => Deleobuvir [periplasm]

433. Deleobuvir diffusion extracellular to periplasm
   Deleobuvir [extracellular space] <=> Deleobuvir [periplasm]

434. Dimethylamine diffusion extracellular to periplasm
   Dimethylamine [extracellular space] <=> Dimethylamine [periplasm]

435. Dimethylamine transport via proton symport, reversible, periplasmatic
   Dimethylamine [periplasm] + H+ [periplasm] <=> Dimethylamine [cytosol] + H+ [cytosol]

436. Dimethyl sulfoxide diffusion extracellular to periplasm
   Dimethyl sulfoxide [extracellular space] <=> Dimethyl sulfoxide [periplasm]

437. Dimethyl sulfide diffusion extracellular to periplasm
   Dimethyl sulfide [extracellular space] <=> Dimethyl sulfide [periplasm]

438. beta-glucuronidase reaction product export 5-O-Desmethyl Donepezil, periplasmatic
   5-O-Desmethyl Donepezil [cytosol] => 5-O-Desmethyl Donepezil [periplasm]

439. 5-O-Desmethyl Donepezil diffusion extracellular to periplasm
   5-O-Desmethyl Donepezil [extracellular space] <=> 5-O-Desmethyl Donepezil [periplasm]

440. beta-glucuronidase reaction product export 6-O-Desmethyldonepezil, periplasmatic
   6-O-Desmethyldonepezil [cytosol] => 6-O-Desmethyldonepezil [periplasm]

441. 6-O-Desmethyldonepezil diffusion extracellular to periplasm
   6-O-Desmethyldonepezil [extracellular space] <=> 6-O-Desmethyldonepezil [periplasm]

442. Donepezil Metabolite M11 diffusion extracellular to periplasm
   Donepezil Metabolite M11 [extracellular space] <=> Donepezil Metabolite M11 [periplasm]

443. Glucuronate transport in via proton symport Donepezil Metabolite M11, periplasmatic
   Donepezil Metabolite M11 [periplasm] + H+ [periplasm] => Donepezil Metabolite M11 [cytosol] + H+ [cytosol]

444. Donepezil Metabolite M12 diffusion extracellular to periplasm
   Donepezil Metabolite M12 [extracellular space] <=> Donepezil Metabolite M12 [periplasm]

445. Glucuronate transport in via proton symport Donepezil Metabolite M12, periplasmatic
   Donepezil Metabolite M12 [periplasm] + H+ [periplasm] => Donepezil Metabolite M12 [cytosol] + H+ [cytosol]

446. Donepezil Metabolite M13 diffusion extracellular to periplasm
   Donepezil Metabolite M13 [extracellular space] <=> Donepezil Metabolite M13 [periplasm]

447. Glucuronate transport in via proton symport Donepezil Metabolite M13, periplasmatic
   Donepezil Metabolite M13 [periplasm] + H+ [periplasm] => Donepezil Metabolite M13 [cytosol] + H+ [cytosol]

448. Donepezil Metabolite M14 diffusion extracellular to periplasm
   Donepezil Metabolite M14 [extracellular space] <=> Donepezil Metabolite M14 [periplasm]

449. Glucuronate transport in via proton symport Donepezil Metabolite M14, periplasmatic
   Donepezil Metabolite M14 [periplasm] + H+ [periplasm] => Donepezil Metabolite M14 [cytosol] + H+ [cytosol]

450. beta-glucuronidase reaction product export Donepezil Metabolite M9, periplasmatic
   Donepezil Metabolite M9 [cytosol] => Donepezil Metabolite M9 [periplasm]

451. Donepezil Metabolite M9 diffusion extracellular to periplasm
   Donepezil Metabolite M9 [extracellular space] <=> Donepezil Metabolite M9 [periplasm]

452. Etravarine Dihydroxylated Glucuronide diffusion extracellular to periplasm
   Etravarine Dihydroxylated Glucuronide [extracellular space] <=> Etravarine Dihydroxylated Glucuronide [periplasm]

453. Glucuronate transport in via proton symport Etravarine Dihydroxylated Glucuronide, periplasmatic
   Etravarine Dihydroxylated Glucuronide [periplasm] + H+ [periplasm] => Etravarine Dihydroxylated Glucuronide [cytosol] + H+ [cytosol]

454. beta-glucuronidase reaction product export Etravarine Dihydroxylated (M4  M5  M6), periplasmatic
   Etravarine Dihydroxylated (M4, M5, M6) [cytosol] => Etravarine Dihydroxylated (M4, M5, M6) [periplasm]

Subsystem: Transport, periplasmatic